Exchange and demand reactions in Corynebacterium glutamicum ATCC 13032
Subsystem of Corynebacterium_glutamicum_ATCC_13032_SEED_model (yw595/SEED), a genome-scale metabolic model of Corynebacterium glutamicum ATCC 13032. It holds 74 reactions.

Boundary reactions, extracellular, both ways: BIOT; L-Methionine S-oxide; Urea; Thiamin; Na+_Na; Sorbitol; L-Isoleucine; HYXN; Choline; Maltose; Ca2+; H2O; D-Glucose; Fumarate; GLUM; L-Methionine; Sulfate; MOPS; Succinate; D-Fructose; Thyminose; L-Glutamate; Amylotriose; Acetoacetate; D-Ribose; Sucrose; ethanesulfonate; L-Valine; Phosphate; Nitrite; NH3; Dulcose; D-Methionine; Fe2+; Mn2+; Mg_Mg; D-Mannose; ocdca; D-Mannitol; Taurine; H+; Zn2+; Co2+; L-Leucine; L-Proline; butanesulfonate; O2; Cu2+; Glycine; methanesulfonate; Cd2+; Butyrate; Molybdate; Hg2+; CO2; Isethionate; Sulfoacetate; K+; L-methionine R-oxide; Glycerol-3-phosphate; Spermidine; BET; Cl-; TRHL; Maltohexaose; fe3; N-Acetyl-D-glucosamine; L-Arabinose; Nitrate; Pb; N-Acetyl-D-mannosamine; L-Cysteate; hexanesulfonate.
Boundary reactions, cytosol, both ways: Biomass.